Glycerolipid metabolism - Limnohabitans sp. INBF002
KEGG pathway limi00561
Organism: Limnohabitans sp. INBF002 (Prokaryotes > Bacteria > Betaproteobacteria > Limnohabitans)
Derived from the reference map by orthology, which does not show that the pathway is active here.
Only part of this genome's gene assignments is listed here.
Class: Metabolism > Lipid metabolism

Reactions:
* 1-Acyl-sn-glycerol 3-phosphate => Phosphatidate. Phosphatidate + CoA <=> 1-Acyl-sn-glycerol 3-phosphate + Acyl-CoA (R02241, EC 2.3.1.51). Catalysed by 1-acyl-sn-glycerol-3-phosphate acyltransferase: LINBF2_23160.
* Acyl phosphate + sn-Glycerol 3-phosphate => 1-Acyl-sn-glycerol 3-phosphate. Acyl phosphate + sn-Glycerol 3-phosphate <=> 1-Acyl-sn-glycerol 3-phosphate + Orthophosphate (R12241, EC 2.3.1.275). Catalysed by acyl phosphate:glycerol-3-phosphate acyltransferase: plsY (LINBF2_06810).
* 1,2-Diacyl-sn-glycerol => Phosphatidate. ATP + 1,2-Diacyl-sn-glycerol <=> ADP + Phosphatidate (R02240, EC 2.7.1.107). Catalysed by diacylglycerol kinase (ATP): dgkA (LINBF2_15000).
* 1,2-Diacyl-sn-glycerol => 1,2-Diacyl-3-alpha-D-glucosyl-sn-glycerol. UDP-glucose + 1,2-Diacyl-sn-glycerol <=> UDP + 1,2-Diacyl-3-alpha-D-glucosyl-sn-glycerol (R10850, EC 2.4.1.337). Catalysed by 1,2-diacylglycerol 3-alpha-glucosyltransferase/glucuronosyltransferase: LINBF2_14920.
* Acyl-[acyl-carrier protein] => Acyl phosphate. Acyl-[acyl-carrier protein] + Orthophosphate <=> Acyl phosphate + Acyl-carrier protein (R12240, EC 2.3.1.274). Catalysed by phosphate acyltransferase: plsX (LINBF2_20220).
